A KEGG organism pathway
Organism: Escherichia coli O145:H28 RM13516 (EHEC) (Prokaryotes > Bacteria > Enterobacteria > Escherichia)
Derived from the reference map by orthology, which does not show that the pathway is active here.

Interactions and regulation (reference wiring, genes placed by orthology)
* cheA activates cheY and cheB by phosphorylation.
* cheB activates and inhibits tsr group (tsr, tar, trg, tap) and aer by demethylation.
* aer activates the complex of cheW + cheA.
* tsr group activates the complex of cheW + cheA.
* cheY acts indirectly on the complex of fliN + fliM + fliG.
* The complex of fliN + fliM + fliG acts indirectly on the complex of motA + motB/mbhA.
* cheR activates and inhibits tsr group and aer by methylation.
* cheZ inhibits cheY by dephosphorylation.
* fliN inhibits cheY by dephosphorylation.
* Maltose activates malE.
* malE activates tar.
* tar activates the complex of cheW + cheA.
* D-Ribose activates rbsB/rbsB_2.
* rbsB/rbsB_2 activates trg.
* trg activates the complex of cheW + cheA.
* D-Galactose activates mglB.
* mglB activates trg.
* Dipeptide activates dppA.
* dppA activates tap.
* tap activates the complex of cheW + cheA.
* Serine activates tsr.
* tsr activates the complex of cheW + cheA.
* L-Aspartate activates tar.

Genes
* tsr (ECRM13516_5325): Methyl-accepting chemotaxis protein I (serine chemoreceptor protein) [K05874]
* tar (ECRM13516_2360): Methyl-accepting chemotaxis protein II (aspartate chemoreceptor protein) [K05875]
* trg (ECRM13516_1781): Methyl-accepting chemotaxis protein III (ribose and galactose chemoreceptor protein) [K05876]
* tap (ECRM13516_2359): Methyl-accepting chemotaxis protein IV (dipeptide chemoreceptor protein) [K05877]
* aer (ECRM13516_3835): Aerotaxis sensor receptor protein [K03776]
* malE (ECRM13516_4906): Maltose/maltodextrin ABC transporter, substrate binding periplasmic protein MalE [K10108]
* rbsB (ECRM13516_4598): Ribose ABC transport system, periplasmic ribose-binding protein RbsB [K10439]
* rbsB_2 (ECRM13516_4969): Ribose ABC transport system, periplasmic ribose-binding protein RbsB [K10439]
* mglB (ECRM13516_2853): Galactose/methyl galactoside ABC transport system, D-galactose-binding periplasmic protein MglB [K10540]
* dppA (ECRM13516_4335): Dipeptide-binding ABC transporter, periplasmic substrate-binding component [K12368]
* cheA (ECRM13516_2362): Signal transduction histidine kinase CheA [K03407; EC 2.7.13.3]
* cheW (ECRM13516_2361): Positive regulator of CheA protein activity (CheW) [K03408]
* cheY (ECRM13516_2356): Chemotaxis regulator - transmits chemoreceptor signals to flagelllar motor components CheY [K03413]
* cheZ (ECRM13516_2355): Chemotaxis response - phosphatase CheZ [K03414]
* cheB (ECRM13516_2357): Chemotaxis response regulator protein-glutamate methylesterase CheB [K03412; EC 3.1.1.61, 3.5.1.44]
* cheR (ECRM13516_2358): Chemotaxis protein methyltransferase CheR [K00575; EC 2.1.1.80]
* fliG (ECRM13516_2422): Flagellar motor switch protein FliG [K02410]
* fliM (ECRM13516_2428): Flagellar motor switch protein FliM [K02416]
* fliN (ECRM13516_2429): Flagellar motor switch protein FliN [K02417]
* motA (ECRM13516_2364): Flagellar motor rotation protein MotA [K02556]
* motB (ECRM13516_2363): Flagellar motor rotation protein MotB [K02557]
* mbhA (ECRM13516_0239): Flagellar motor rotation protein MotB [K02557]

The pathway described above: Bacterial chemotaxis - Escherichia coli O145:H28 RM13516 (EHEC)
KEGG pathway ecoh02030
Class: Cellular Processes > Cell motility

Chemotaxis is the process by which cells sense chemical gradients in their environment and then move towards more favorable conditions. In chemotaxis, events at the receptors control autophosphorylation of the CheA histidine kinase, and the phosphohistidine is the substrate for the response regulator CheY, which catalyzes the transfer of the phosphoryl group to a conserved aspartate. The resulting CheY-P can interact with the switch mechanism in the motor. This interaction causes a change in behavior, such as in direction or speed of rotation of flagella.
